Plant polysaccharide degradation in Escherichia coli KTE143
Subsystem of AGORA2 Escherichia coli KTE143, a genome-scale metabolic model of Escherichia coli KTE143, version 2.01. It holds 6 reactions and 5 genes.

1. UDP-apiose:apigenin 7-O-beta-D-glucoside 2-O-beta-D-apiofuranosyltransferase (ABGAFT)
   Apigenin 7-O-beta-D-glucoside + UDP-apiose <-> Apigenin 7-O-[beta-D-apiosyl-(1->2)-beta-D-glucoside] + H+ + UDP  (cytosol)
   Genes: A1YW_RS20555

2. ATP:L-arabinose 1-phosphotransferase (ARABPT)
   L-arabinose + ATP <-> ADP + beta-L-Arabinose 1-phosphate  (cytosol)
   Genes: WP_001572154.1 or A1YW_RS02145

3. a-galactosidase (melibiose) (GALS3), EC 3.2.1.22
   H2O + Melibiose -> D-Galactose + D-glucose  (cytosol)
   Genes: A1YW_RS00995

4. a-galactosidase (stachyose) (STYSGH), EC 3.2.1.22
   H2O + Stachyose <-> D-Galactose + Raffinose  (cytosol)
   Genes: A1YW_RS00995

5. Raffinose galactohydrolase (RAFGH), EC 3.2.1.22
   H2O + Raffinose -> D-Galactose + Sucrose  (cytosol)
   Genes: A1YW_RS00995

6. Vicianin hydrolase (VCNH)
   Benzaldehyde cyanohydrin + Vicianose <-> H2O + (R)-Vicianin  (cytosol)
   Genes: A1YW_RS03650

Genes: A1YW_RS20555, WP_001572154.1, A1YW_RS02145, A1YW_RS00995, A1YW_RS03650